fatty acid biosynthesis initiation I in an organism or community that the file does not name
Subsystem of BL7 (wtscott31/megasphaera-mjr8396c-gem), a genome-scale metabolic model of an organism or community that the file does not name. It holds 13 reactions and 5 genes.

reaction | equation | compartment | EC | gene rule | PMID
rxn05321_c0: Acetyl-CoA carbon-dioxide ligase | Acetyl-CoA + carboxybiotin => Malonyl-CoA + BIOT | cytosol | 2.1.3.15 | - | -
rxn05465_c0: Malonyl-CoA:[acyl-carrier-protein] S-malonyltransferase | Malonyl-CoA + ACP => CoA + Malonyl-acyl-carrierprotein- | cytosol | 2.3.1.39 | APHX01000032_1_16 or APHX01000032_1_17 | -
rxn05343_c0: Octanoyl-[acyl-carrier protein]:malonyl-[acyl-carrier-protein] C-acyltransferase (decarboxylating) | H+ + Octanoyl-ACP + Malonyl-acyl-carrierprotein- => CO2 + 3-oxodecanoyl-acp + ACP | cytosol | 2.3.1.179, 2.3.1.41 | APHX01000032_1_13 or APHX01000032_1_16 or APHX01000032_1_18 | -
rxn05349_c0: acetyl-CoA:[acyl-carrier-protein] S-acetyltransferase | Acetyl-CoA + ACP <=> CoA + Acetyl-ACP | cytosol | 2.3.1.180 | APHX01000032_1_16 or APHX01000032_1_18 | -
rxn05347_c0: Acyl-[acyl-carrier-protein]:malonyl-[acyl-carrier-protein] C-acyltransferase (decarboxylating) | H+ + Malonyl-acyl-carrierprotein- + Acetyl-ACP => CO2 + Acetoacetyl-ACP + ACP | cytosol | 2.3.1.179, 2.3.1.41 | APHX01000032_1_13 or APHX01000032_1_16 or APHX01000032_1_18 | -
rxn05344_c0: Tetradecanoyl-[acyl-carrier protein]:malonyl-[acyl-carrier-protein] C-acyltransferase (decarboxylating) | H+ + Myristoyl-ACP + Malonyl-acyl-carrierprotein- => CO2 + 3-oxohexadecanoyl-acp + ACP | cytosol | 2.3.1.179, 2.3.1.41 | APHX01000032_1_13 or APHX01000032_1_16 or APHX01000032_1_18 | -
rxn05345_c0: dodecanoyl-[acyl-carrier-protein]:malonyl-[acyl-carrier-protein] C-acyltransferase (decarboxylating) | H+ + Dodecanoyl-ACP + Malonyl-acyl-carrierprotein- => CO2 + 3-oxotetradecanoyl-acp + ACP | cytosol | 2.3.1.179, 2.3.1.41 | APHX01000032_1_13 or APHX01000032_1_16 or APHX01000032_1_18 | -
rxn05346_c0: butyryl-[acyl-carrier protein]:malonyl-[acyl-carrier-protein] C-acyltransferase (decarboxylating) | H+ + Butyryl-ACP + Malonyl-acyl-carrierprotein- => CO2 + 3-Oxohexanoyl-[acp] + ACP | cytosol | 2.3.1.179, 2.3.1.41 | APHX01000032_1_13 or APHX01000032_1_16 or APHX01000032_1_18 | -
rxn05348_c0: Decanoyl-[acyl-carrier protein]:malonyl-[acyl-carrier-protein] C-acyltransferase (decarboxylating) | H+ + Decanoyl-ACP + Malonyl-acyl-carrierprotein- => CO2 + 3-oxododecanoyl-acp + ACP | cytosol | 2.3.1.179, 2.3.1.41 | APHX01000032_1_13 or APHX01000032_1_16 or APHX01000032_1_18 | -
rxn05350_c0: hexanoyl-[acyl-carrier protein]:malonyl-[acyl-carrier-protein] C-acyltransferase (decarboxylating) | H+ + Hexanoyl-ACP + Malonyl-acyl-carrierprotein- => CO2 + 3-oxooctanoyl-acp + ACP | cytosol | 2.3.1.179, 2.3.1.41 | APHX01000032_1_13 or APHX01000032_1_16 or APHX01000032_1_18 | -
rxn08766_c0: beta-ketoacyl-ACP synthase (2) | H+ + Acetyl-CoA + Malonyl-acyl-carrierprotein- => CO2 + CoA + Acetoacetyl-ACP | cytosol | 2.3.1.180 | APHX01000032_1_18 | -
rxn06673_c0: Acetyl-CoA:carbon-dioxide ligase (ADP-forming) | Acetyl-CoA + Carboxybiotin-carboxyl-carrier protein => Malonyl-CoA + Holo-[carboxylase] | cytosol | 2.1.3.15 | - | -
rxn11409_c0: dTDP-4-amino-4,6-dideoxy-D-glucose acetyltransferase | Acetyl-CoA + dTDP-4-amino-4,6-dideoxy-D-galactose => H+ + CoA + dTDP-4-acetamido-4,6-dideoxy-D-galactose | cytosol | 2.3.1.39 | APHX01000032_1_17 or APHX01000046_1_43 | -

Genes: APHX01000032_1_13, APHX01000032_1_16, APHX01000032_1_18, APHX01000032_1_17, APHX01000046_1_43